One subsystem of Path2Models BMID000000142455, a genome-scale metabolic model of Candidatus Kinetoplastibacterium crithidii (ex Angomonas deanei ATCC 30255): 2 reactions and 3 genes.
The model assigns no subsystems; reactions are grouped by the KEGG pathway of their KEGG reaction, so a group may be only a fragment of its pathway. Arrows are two-way because the pipeline did not curate directions.

1. L-tyrosine:2-oxoglutarate aminotransferase, EC 2.6.1.1, 2.6.1.5, 2.6.1.57, 2.6.1.9
   2-oxoglutarate + L-tyrosine zwitterion ⇌ 3-(4-hydroxyphenyl)pyruvate + L-glutamate  (intracellular)
   Genes: CKCE_0187 or CKCE_0632 or CKCE_0380

2. L-Tyrosine:oxygen oxidoreductase (deaminating), EC 1.4.3.2
   H(+) + H2O + dioxygen + L-tyrosine zwitterion ⇌ H(+) + NH4(+) + 3-(4-hydroxyphenyl)pyruvate + hydrogen peroxide  (intracellular)
   Genes: CKCE_0187 or CKCE_0380 or CKCE_0632

Genes: CKCE_0187, CKCE_0632, CKCE_0380

Subsystem: Isoquinoline alkaloid biosynthesis